superpathwayofglyoxylatecycle in an organism or community that the file does not name
Subsystem of PlantCoreMetabolism v2.0.0 (cropsinsilico/tissue-specific-FBA-models), a genome-scale metabolic model of an organism or community that the file does not name. It holds 9 reactions.

1. FUMHYDR-RXN:Fumarate hydratase, EC 4.2.1.2
   H2O + Fumarate <-> L-Malate  (cytoplasm)

2. MALATE-DEH-RXN:Malate dehydrogenase, EC 1.1.1.37
   L-Malate + NAD <-> OXALACETIC_ACID + H+ + NADH  (cytoplasm)

3. PEPCARBOXYKIN-RXN:Phosphoenolpyruvate carboxykinase (ATP), EC 4.1.1.49
   0.35 aATP + 0.15 H+ + OXALACETIC_ACID + 0.65 ATP -> 0.5 ADP + 0.5 aADP + PHOSPHO-ENOL-PYRUVATE + CARBON-DIOXIDE  (cytoplasm)

4. SUCCINATE-DEHYDROGENASE-UBIQUINONE-RXN:Succinate dehydrogenase (ubiquinone), EC 1.3.5.1
   Succinate [mitochondrion] + UBIQUINONE [mitochondrion innermembrane interacting with cristal space] -> UBIQUINOL [mitochondrion innermembrane interacting with cristal space] + Fumarate [mitochondrion]

5. FUMHYDR-RXN:Fumarate hydratase, EC 4.2.1.2
   H2O + Fumarate <-> L-Malate  (mitochondrion)

6. MALATE-DEH-RXN:Malate dehydrogenase, EC 1.1.1.37
   L-Malate + NAD <-> H+ + NADH + OXALACETIC_ACID  (mitochondrion)

7. MALATE-DEH-RXN:Malate dehydrogenase, EC 1.1.1.37
   NAD + L-Malate <-> NADH + H+ + OXALACETIC_ACID  (plastid)

8. MALATE-DEH-RXN:Malate dehydrogenase, EC 1.1.1.37
   L-Malate + NAD <-> OXALACETIC_ACID + NADH + H+  (peroxisome)

9. SUCCINATE-DEHYDROGENASE-UBIQUINONE-RXN:Succinate dehydrogenase (ubiquinone), EC 1.3.5.1
   UBIQUINONE [mitochondrion innermembrane interacting with inter membrane space] + Succinate [mitochondrion] -> Fumarate [mitochondrion] + UBIQUINOL [mitochondrion innermembrane interacting with inter membrane space]